10-trans-heptadecenoyl-CoA degradation (MFE-dependent, yeast) in Lachnobacterium bovis NK4B19
Subsystem of Lachnobacterium_bovis_NK4B19_[LacbovNK4B19_FD]-draft (thh32/MiMiC2), a genome-scale metabolic model of Lachnobacterium bovis NK4B19. It holds 18 reactions and 1 gene.

reaction | equation | compartment | EC | gene rule | PMID
acetyl-CoA C-acyltransferase, putative / 3-ketoacyl-CoA thiolase, putative | CoA + 3alpha,7alpha-Dihydroxy-5beta-24-oxocholestanoyl-CoA → Propionyl-CoA + Chenodeoxyglycocholoyl-CoA | cytosol | 2.3.1.16 | scaffold00006_21647_20463 | -
acetyl-CoA:propanoyl-CoA 2-C-acetyltransferase | Acetyl-CoA + Propionyl-CoA ⇌ CoA + 2-Methylacetoacetyl-CoA | cytosol | 2.3.1.16 | scaffold00006_21647_20463 | -
rxn03796 | CoA + Benzoyl acetyl-CoA ⇌ H+ + Acetyl-CoA + Benzoyl-CoA | cytosol | 2.3.1.16 | scaffold00006_21647_20463 | -
butanoyl-CoA:acetyl-CoA C-butanoyltransferase | Acetyl-CoA + Butyryl-CoA ⇌ CoA + 3-Oxohexanoyl-CoA | cytosol | 2.3.1.16 | scaffold00006_21647_20463 | -
Octanoyl-CoA:acetyl-CoA C-acyltransferase | Acetyl-CoA + Octanoyl-CoA ⇌ CoA + 3-Oxodecanoyl-CoA | cytosol | 2.3.1.16 | scaffold00006_21647_20463 | -
myristoyl-CoA:acetylCoA C-myristoyltransferase | Acetyl-CoA + Myristoyl-CoA ⇌ CoA + 3-Oxopalmitoyl-CoA | cytosol | 2.3.1.16 | scaffold00006_21647_20463 | -
Decanoyl-CoA:acetyl-CoA C-acyltransferase | Acetyl-CoA + Decanoyl-CoA ⇌ CoA + 3-Oxododecanoyl-CoA | cytosol | 2.3.1.16 | scaffold00006_21647_20463 | -
Hexanoyl-CoA:acetyl-CoA C-acyltransferase | Acetyl-CoA + Hexanoyl-CoA ⇌ CoA + 3-Oxooctanoyl-CoA | cytosol | 2.3.1.16 | scaffold00006_21647_20463 | -
Acyl-CoA:acetyl-CoA C-acyltransferase | Acetyl-CoA + Acyl-CoA ⇌ CoA + 3-Oxoacyl-CoA | cytosol | 2.3.1.16 | scaffold00006_21647_20463 | -
Lauroyl-CoA:acetyl-CoA C-acyltransferase | Acetyl-CoA + Lauroyl-CoA ⇌ CoA + 3-Oxotetradecanoyl-CoA | cytosol | 2.3.1.16 | scaffold00006_21647_20463 | -
rxn07681 | Acetyl-CoA + OPC6-CoA ⇌ CoA + 3-Oxo-OPC8-CoA | cytosol | 2.3.1.16 | scaffold00006_21647_20463 | -
rxn07685 | Acetyl-CoA + OPC4-CoA ⇌ CoA + 3-Oxo-OPC6-CoA | cytosol | 2.3.1.16 | scaffold00006_21647_20463 | -
rxn07689 | Acetyl-CoA + (+)-7-Isojasmonic acid CoA ⇌ CoA + 3-Oxo-OPC4-CoA | cytosol | 2.3.1.16 | scaffold00006_21647_20463 | -
rxn07727 | Acetyl-CoA + (4Z,7Z,10Z,13Z,16Z,19Z)-Docosahexaenoyl-CoA ⇌ CoA + (6Z,9Z,12Z,15Z,18Z,21Z)-3-Oxotetracosahexa-6,9,12,15,18,21-enoyl-CoA | cytosol | 2.3.1.16 | scaffold00006_21647_20463 | -
rxn07743 | Acetyl-CoA + (4Z,7Z,10Z,13Z,16Z)-Docosapentaenoyl-CoA ⇌ CoA + (6Z,9Z,12Z,15Z,18Z)-3-Oxotetracosapenta-6,9,12,15,18-enoyl-CoA | cytosol | 2.3.1.16 | scaffold00006_21647_20463 | -
7-methyl-3-oxo-6-octenoyl-CoA:acetyl-CoA C-acyltransferase | CoA + 7-Methyl-3-oxo-6-octenoyl-CoA ⇌ Acetyl-CoA + 5-Methylhex-4-enoyl-CoA | cytosol | 2.3.1.16 | scaffold00006_21647_20463 | -
3-methylcrotonyl-CoA:acetyl-CoA C-acyltransferase | CoA + 5-Methyl-3-oxo-4-hexenoyl-CoA ⇌ H+ + Acetyl-CoA + Dimethylacryloyl-CoA | cytosol | 2.3.1.16 | scaffold00006_21647_20463 | -
3-ketoacyl-CoA thiolase | CoA + 3-Oxostearoyl-CoA → H+ + Acetyl-CoA + Palmitoyl-CoA | cytosol | 2.3.1.16 | scaffold00006_21647_20463 | -